A KEGG organism pathway
Organism: Streptococcus suis TL13 (serotype 16) (Prokaryotes > Bacteria > Bacilli > Streptococcus)
Derived from the reference map by orthology, which does not show that the pathway is active here.

Interactions and regulation (reference wiring, genes placed by orthology)
  TL13_0012 [ampC] inhibits beta-Lactam antibiotics.
  beta-Lactam antibiotics inhibits TL13_0436 [mrcA], TL13_0150 [pbp1b], TL13_1788 [pbp2A], ftsI and msbA.

Genes
  TL13_0809: Beta-hexosaminidase [K01207; EC 3.2.1.52]
  TL13_0810: Beta-hexosaminidase [K01207; EC 3.2.1.52]
  TL13_1469: Beta-hexosaminidase [K01207; EC 3.2.1.52]
  TL13_0012: hypothetical protein [K01467; EC 3.5.2.6]
  msbA (TL13_0064): Lipid A export ATP-binding/permease protein MsbA [K18104; EC 7.6.2.2]
  TL13_0436: Multimodular transpeptidase-transglycosylase / Penicillin-binding protein 1A/1B (PBP1) [K05366; EC 2.4.99.28, 3.4.16.4]
  TL13_0150: Multimodular transpeptidase-transglycosylase [K03693]
  TL13_1788: Multimodular transpeptidase-transglycosylase [K12555; EC 2.4.99.28, 3.4.16.4]
  ftsI (TL13_0644): Cell division protein FtsI [Peptidoglycan synthetase] [K00687]
  ftsI (TL13_1544): Cell division protein FtsI [Peptidoglycan synthetase] [K12556]

This pathway is beta-Lactam resistance - Streptococcus suis TL13 (serotype 16).
KEGG pathway ssut01501
Class: Human Diseases > Drug resistance: antimicrobial
